Cardiolipin Biosynthesis CL(i-13:0/16:0/19:0/22:0) (SMP0235461)

Organism: Homo sapiens
Category: Metabolite Pathway / Metabolic

Description
Cardiolipin (CL) is an important component of the inner mitochondrial membrane where it constitutes about 20% of the total lipid composition. It is essential for the optimal function of numerous enzymes that are involved in mitochondrial energy metabolism (Wikipedia). Cardiolipin biosynthesis occurs mainly in the mitochondria, but there also exists an alternative synthesis route for CDP-diacylglycerol that takes place in the endoplasmic reticulum. This second route may supplement this pathway. All membrane-localized enzymes are coloured dark green in the image. First, dihydroxyacetone phosphate (or glycerone phosphate) from glycolysis is used by the cytosolic enzyme glycerol-3-phosphate dehydrogenase [NAD(+)] to synthesize sn-glycerol 3-phosphate. Second, the mitochondrial outer membrane enzyme glycerol-3-phosphate acyltransferase esterifies an acyl-group to the sn-1 position of sn-glycerol 3-phosphate to form 1-acyl-sn-glycerol 3-phosphate (lysophosphatidic acid or LPA). Third, the enzyme 1-acyl-sn-glycerol-3-phosphate acyltransferase converts LPA into phosphatidic acid (PA or 1,2-diacyl-sn-glycerol 3-phosphate) by esterifying an acyl-group to the sn-2 position of the glycerol backbone. PA is then transferred to the inner mitochondrial membrane to continue cardiolipin synthesis. Fourth, magnesium-dependent phosphatidate cytidylyltransferase catalyzes the conversion of PA into CDP-diacylglycerol. Fifth, CDP-diacylglycerol--glycerol-3-phosphate 3-phosphatidyltransferase synthesizes phosphatidylglycerophosphate (PGP). Sixth, phosphatidylglycerophosphatase and protein-tyrosine phosphatase dephosphorylates PGP to form phosphatidylglycerol (PG). Last, cardiolipin synthase catalyzes the synthesis of cardiolipin by transferring a phosphatidyl group from a second CDP-diacylglycerol to PG. It requires a divalent metal cation cofactor.

Reactions among these elements
1. Dihydroxyacetone phosphate + NADH => Glycerol 3-phosphate + NAD; catalyst: Glycerol-3-phosphate dehydrogenase [NAD(+)], cytoplasmic (GPD1)
2. Isotridecanoyl-CoA + Glycerol 3-phosphate => Coenzyme A + LysoPA(i-13:0/0:0); catalyst: Glycerol-3-phosphate acyltransferase (GPAM)

Proteins
Glycerol-3-phosphate dehydrogenase [NAD(+)], cytoplasmic (GPD1, P21695); 1-Acyl-sn-glycerol-3-phosphate acyltransferase epsilon (AGPAT5, Q9NUQ2); Phosphatidate cytidylyltransferase 2 (CDS2, O95674); CDP-diacylglycerol--glycerol-3-phosphate 3-phosphatidyltransferase, mitochondrial (PGS1, Q32NB8); Phosphatidylglycerophosphatase and protein-tyrosine phosphatase 1 (PTPMT1, Q8WUK0); Cardiolipin synthase (CRLS1, Q9UJA2); Glycerol-3-phosphate acyltransferase

Genes in the diagram
GPAM

Metabolites
Coenzyme A; Cytidine monophosphate; Cytidine triphosphate; Dihydroxyacetone phosphate; Glycerol 3-phosphate; Hydrogen Ion; Isotridecanoyl-CoA; LysoPA(i-13:0/0:0); NAD; NADH; PG(16:0/16:0); Phosphate; Pyrophosphate; Water

References
PMID 16678169, PMID 21173190, PMID 22409430, PMID 16460752, PMID 24549054, PMID 7772607, PMID 14702039, PMID 17974005